Cardiolipin Biosynthesis CL(22:5(4Z,7Z,10Z,13Z,16Z)/16:0/18:0/20:3(11Z,14Z,17Z)) (PW319000)

Organism: Mus musculus
Category: Metabolic
Propagated by homology from PW235621

Summary
Cardiolipin (CL) is an important component of the inner mitochondrial membrane where it constitutes about 20% of the total lipid composition. It is essential for the optimal function of numerous enzymes that are involved in mitochondrial energy metabolism (Wikipedia). Cardiolipin biosynthesis occurs mainly in the mitochondria, but there also exists an alternative synthesis route for CDP-diacylglycerol that takes place in the endoplasmic reticulum. This second route may supplement this pathway. All membrane-localized enzymes are coloured dark green in the image. First, dihydroxyacetone phosphate (or glycerone phosphate) from glycolysis is used by the cytosolic enzyme glycerol-3-phosphate dehydrogenase [NAD(+)] to synthesize sn-glycerol 3-phosphate. Second, the mitochondrial outer membrane enzyme glycerol-3-phosphate acyltransferase esterifies an acyl-group to the sn-1 position of sn-glycerol 3-phosphate to form 1-acyl-sn-glycerol 3-phosphate (lysophosphatidic acid or LPA). Third, the enzyme 1-acyl-sn-glycerol-3-phosphate acyltransferase converts LPA into phosphatidic acid (PA or 1,2-diacyl-sn-glycerol 3-phosphate) by esterifying an acyl-group to the sn-2 position of the glycerol backbone. PA is then transferred to the inner mitochondrial membrane to continue cardiolipin synthesis. Fourth, magnesium-dependent phosphatidate cytidylyltransferase catalyzes the conversion of PA into CDP-diacylglycerol. Fifth, CDP-diacylglycerol--glycerol-3-phosphate 3-phosphatidyltransferase synthesizes phosphatidylglycerophosphate (PGP). Sixth, phosphatidylglycerophosphatase and protein-tyrosine phosphatase dephosphorylates PGP to form phosphatidylglycerol (PG). Last, cardiolipin synthase catalyzes the synthesis of cardiolipin by transferring a phosphatidyl group from a second CDP-diacylglycerol to PG. It requires a divalent metal cation cofactor.

Proteins
Glycerol-3-phosphate dehydrogenase [NAD(+)], cytoplasmic (Gpd1, P13707); Glycerol-3-phosphate dehydrogenase [NAD(+)], cytoplasmic (Gpd1, Q5DTS5); 1-Acyl-sn-glycerol-3-phosphate acyltransferase epsilon (Agpat5, Q9D1E8); 1-acyl-sn-glycerol-3-phosphate acyltransferase epsilon (Agpat5, Q8CGN6); Phosphatidate cytidylyltransferase 2 (Cds2, Q99L43); Phosphatidate cytidylyltransferase 2 (Cds2, Q6NSU1); CDP-diacylglycerol--glycerol-3-phosphate 3-phosphatidyltransferase, mitochondrial (Pgs1, Q8BHF7); CDP-diacylglycerol--glycerol-3-phosphate 3-phosphatidyltransferase, mitochondrial (Pgs1, Q8R4R7); Phosphatidylglycerophosphatase and protein-tyrosine phosphatase 1 (Ptpmt1, Q66GT5); Phosphatidylglycerophosphatase and protein-tyrosine phosphatase 1 (Ptpmt1, Q9D622); Glycerol-3-phosphate acyltransferase; Cardiolipin synthase

Genes in the diagram
Gpam, Crls1

Metabolites
CDP-DG(22:5(4Z,7Z,10Z,13Z,16Z)/16:0); Coenzyme A; Cytidine monophosphate; Cytidine triphosphate; Dihydroxyacetone phosphate; Glycerol 3-phosphate; Hydrogen Ion; LysoPA(22:5(4Z,7Z,10Z,13Z,16Z)/0:0); NAD; NADH; Osbondoyl-CoA; PA(22:5(4Z,7Z,10Z,13Z,16Z)/16:0); PG(16:0/16:0); PGP(22:5(4Z,7Z,10Z,13Z,16Z)/16:0); Phosphate; Pyrophosphate; Water

Reactions among these elements
1. Cytidine triphosphate + PA(22:5(4Z,7Z,10Z,13Z,16Z)/16:0) => Pyrophosphate + CDP-DG(22:5(4Z,7Z,10Z,13Z,16Z)/16:0); enzyme: Phosphatidate cytidylyltransferase 2 (Cds2)
2. Dihydroxyacetone phosphate + NADH => Glycerol 3-phosphate + NAD; enzyme: Glycerol-3-phosphate dehydrogenase [NAD(+)], cytoplasmic (Gpd1)
3. CDP-DG(22:5(4Z,7Z,10Z,13Z,16Z)/16:0) + Glycerol 3-phosphate => PGP(22:5(4Z,7Z,10Z,13Z,16Z)/16:0) + Cytidine monophosphate; enzyme: CDP-diacylglycerol--glycerol-3-phosphate 3-phosphatidyltransferase, mitochondrial (Pgs1)
4. Osbondoyl-CoA + Glycerol 3-phosphate => Coenzyme A + LysoPA(22:5(4Z,7Z,10Z,13Z,16Z)/0:0); enzyme: Glycerol-3-phosphate acyltransferase (Gpam)